One subsystem of P. pastoris model iMT1026 v3 (27410/group-assignment-2021-group-8-malonic-acid-in-k-phaffii), a genome-scale metabolic model of Komagataella phaffii GS115: 3 reactions and 4 genes.

1. ATP:oligophosphate phosphotransferase, EC 2.7.4.1
   5 Phosphate + 5 ATP ⇌ oligophosphate (5-P) + 5 ADP  (vacuole)
   Genes: PAS_chr1-4_0017 or PAS_chr2-2_0420 or PAS_chr2-1_0668

2. Endopolyhosphatase, EC 3.6.1.10
   20 oligophosphate (5-P) ⇌ polyphosphate (100-P) + 20 H2O  (vacuole)
   Genes: PAS_chr1-4_0017

3. Exopolyphosphatase
   oligophosphate (5-P) + 4 H2O → 5 Phosphate  (vacuole)
   Genes: PAS_chr2-1_0101

Genes: PAS_chr1-4_0017, PAS_chr2-1_0101, PAS_chr2-2_0420, PAS_chr2-1_0668

Subsystem: Polyphosphate metabolism